Path2Models BMID000000140839: Butanoate metabolism
Organism: Shewanella piezotolerans (strain WP3 / JCM 13877)
25 reactions and 43 genes.
The model assigns no subsystems; reactions are grouped by the KEGG pathway of their KEGG reaction, so a group may be only a fragment of its pathway. Arrows are two-way because the pipeline did not curate directions.

- H(+) + crotonoyl-CoA(4-) + FADH2 ⇌ H(+) + butanoyl-CoA + FAD in the intracellular. Butanoyl-CoA:oxygen 2-oxidoreductase (EC 1.3.3.6, 1.3.8.1, 1.3.8.7, 1.3.99.-, 1.3.99.2, 1.3.99.3), encoded by swp_2312.
- H(+) + NADH(2-) + butanoyl-CoA ⇌ butanal + CoA + NAD(+) in the intracellular. butanal:NAD+ oxidoreductase (CoA-acylating) (EC 1.2.1.10, 1.2.1.57), encoded by swp_2623.
- H(+) + NADH(2-) + butanal ⇌ butan-1-ol + NAD(+) in the intracellular. R03544 (EC 1.1.1.-), encoded by swp_0422.
- H(+) + butanal + NADPH ⇌ butan-1-ol + NADP(+) in the intracellular. R03545 (EC 1.1.1.-), encoded by swp_0422.
- 2 H(+) + succinate(2-) + NADPH ⇌ 4-oxobutanoate + H2O + NADP(+) in the intracellular. Succinate-semialdehyde:NADP+ oxidoreductase (EC 1.2.1.16, 1.2.1.79), encoded by swp_0969 or MetaCyc_GH6V_934_MONOMER.
- H(+) + acetoacetyl-CoA(4-) + NADPH ⇌ (S)-3-hydroxybutanoyl-CoA(4-) + NADP(+) in the intracellular. (S)-3-Hydroxybutanoyl-CoA:NADP+ oxidoreductase (EC 1.1.1.157, 1.1.1.35), encoded by swp_0035 or swp_3139.
- H(+) + NADH(2-) + acetoacetyl-CoA(4-) ⇌ (S)-3-hydroxybutanoyl-CoA(4-) + NAD(+) in the intracellular. (S)-3-Hydroxybutanoyl-CoA:NAD+ oxidoreductase (EC 1.1.1.157, 1.1.1.211, 1.1.1.35), encoded by swp_0035 or swp_3139.
- H2O + crotonoyl-CoA(4-) ⇌ (S)-3-hydroxybutanoyl-CoA(4-) in the intracellular. (S)-3-Hydroxybutanoyl-CoA hydro-lyase (EC 4.2.1.-, 4.2.1.116, 4.2.1.17, 4.2.1.55), encoded by swp_0035 or swp_3139 or MetaCyc_GH6V_547_MONOMER.
- (R)-3-hydroxybutanoyl-CoA(4-) ⇌ (S)-3-hydroxybutanoyl-CoA(4-) in the intracellular. (S)-3-Hydroxybutanoyl-CoA 3-epimerase (EC 5.1.2.3), encoded by swp_0035 or swp_3139.
- 2 H(+) + NADH(2-) + succinate(2-) ⇌ 4-oxobutanoate + H2O + NAD(+) in the intracellular. Succinate-semialdehyde:NAD+ oxidoreductase (EC 1.2.1.16, 1.2.1.24), encoded by swp_0969 or MetaCyc_GH6V_723_MONOMER.
- H(+) + NADH(2-) + crotonoyl-CoA(4-) ⇌ butanoyl-CoA + NAD(+) in the intracellular. Butanoyl-CoA:(acceptor) 2,3-oxidoreductase (EC 1.3.1.44, 1.3.8.1, 1.3.99.2), encoded by swp_2312.
- H(+) + crotonoyl-CoA(4-) + NADPH ⇌ butanoyl-CoA + NADP(+) in the intracellular. butanoyl-CoA:NADP+ 2,3-oxidoreductase (EC 1.3.1.86), encoded by MetaCyc_GH6V_3301_MONOMER.
- acetyl-CoA(4-) + butyrate ⇌ butanoyl-CoA + acetate in the intracellular. Butanoyl-CoA:acetate CoA-transferase (EC 2.8.3.8), encoded by MetaCyc_GH6V_3363_MONOMER.
- H(+) + butanoyl-CoA + NADPH ⇌ butanal + CoA + NADP(+) in the intracellular. butanal:NADP+ oxidoreductase (CoA-acylating) (EC 1.2.1.10, 1.2.1.57), no gene assigned.
- 4-oxobutanoate + L-glutamate ⇌ 4-aminobutanoate + 2-oxoglutarate in the intracellular. 4-aminobutanoate:2-oxoglutarate aminotransferase (EC 2.6.1.19), encoded by swp_0970 or MetaCyc_GH6V_935_MONOMER.
- H(+) + L-glutamate ⇌ CO(2) + 4-aminobutanoate in the intracellular. L-glutamate 1-carboxy-lyase (4-aminobutanoate-forming) (EC 4.1.1.15, 4.1.1.19), encoded by swp_3293 or MetaCyc_GH6V_3214_MONOMER.
- 4-oxobutanoate + L-alanine zwitterion ⇌ 4-aminobutanoate + pyruvate in the intracellular. 4-aminobutyrate transaminase (pyruvate dependent) (EC 2.6.1.-, 2.6.1.96), encoded by swp_0970.
- H(+) + 2 pyruvate ⇌ CO(2) + 2-acetyllactate in the intracellular. pyruvate:pyruvate acetaldehydetransferase (decarboxylating) (EC 2.2.1.6, 4.1.3.18), encoded by swp_0359 or swp_0360 or swp_2842 or swp_2843 or MetaCyc_GH6V_353_MONOMER or MetaCyc_GH6V_352_MONOMER or MetaCyc_GH6V_2783_MONOMER or MetaCyc_GH6V_2784_MONOMER.
- H(+) + CO(2) + reduced ferredoxin + acetyl-CoA(4-) ⇌ CoA + oxidized ferredoxin + pyruvate in the intracellular. pyruvate:ferredoxin 2-oxidoreductase (CoA-acetylating) (EC 1.2.7.-, 1.2.7.1), encoded by swp_1952 or swp_4749 or swp_4751 or swp_4752.
- CoA + pyruvate ⇌ acetyl-CoA(4-) + formate in the intracellular. Acetyl-CoA:formate C-acetyltransferase (EC 1.97.1.4, 2.3.1.54), encoded by swp_1952 or swp_4749 or swp_4751 or swp_4752 or MetaCyc_GH6V_1892_MONOMER.
- CoA + acetoacetyl-CoA(4-) ⇌ 2 acetyl-CoA(4-) in the intracellular. Acetyl-CoA:acetyl-CoA C-acetyltransferase (EC 2.3.1.16, 2.3.1.9), encoded by swp_3387.
- acetoacetate + acetyl-CoA(4-) ⇌ (3S)-3-hydroxy-3-methylglutaryl-CoA(5-) in the intracellular. (S)-3-hydroxy-3-methylglutaryl-CoA acetoacetate-lyase (acetyl-CoA-forming) (EC 4.1.3.4), encoded by swp_3448 or MetaCyc_GH6V_3362_MONOMER.
- acetoacetate + succinyl-CoA(5-) ⇌ acetoacetyl-CoA(4-) + succinate(2-) in the intracellular. succinyl-CoA:acetoacetate CoA-transferase (EC 2.8.3.5), encoded by swp_3449 or swp_3450.
- succinate(2-) + Ubiquinone ⇌ Ubiquinol + fumarate(2-) in the intracellular. Succinate:ubiquinone oxidoreductase (EC 1.3.5.1), encoded by swp_0428 or swp_0429 or swp_0430 or swp_0431 or swp_2950 or swp_2952 or swp_2953 or swp_2955 or swp_4352.
- H2O + crotonoyl-CoA(4-) ⇌ (R)-3-hydroxybutanoyl-CoA(4-) in the intracellular. (3R)-3-Hydroxybutanoyl-CoA hydro-lyase (EC 1.1.1.36, 4.2.1.55), encoded by MetaCyc_GH6V_3300_MONOMER.